Cardiolipin Biosynthesis CL(22:5(4Z,7Z,10Z,13Z,16Z)/14:0/20:4(5Z,8Z,11Z,14Z)/18:2(9Z,12Z)) (SMP0673389)

Organism: Rattus norvegicus
Category: Metabolite Pathway / Metabolic

Summary:
Cardiolipin (CL) is an important component of the inner mitochondrial membrane where it constitutes about 20% of the total lipid composition. It is essential for the optimal function of numerous enzymes that are involved in mitochondrial energy metabolism (Wikipedia). Cardiolipin biosynthesis occurs mainly in the mitochondria, but there also exists an alternative synthesis route for CDP-diacylglycerol that takes place in the endoplasmic reticulum. This second route may supplement this pathway. All membrane-localized enzymes are coloured dark green in the image. First, dihydroxyacetone phosphate (or glycerone phosphate) from glycolysis is used by the cytosolic enzyme glycerol-3-phosphate dehydrogenase [NAD(+)] to synthesize sn-glycerol 3-phosphate. Second, the mitochondrial outer membrane enzyme glycerol-3-phosphate acyltransferase esterifies an acyl-group to the sn-1 position of sn-glycerol 3-phosphate to form 1-acyl-sn-glycerol 3-phosphate (lysophosphatidic acid or LPA). Third, the enzyme 1-acyl-sn-glycerol-3-phosphate acyltransferase converts LPA into phosphatidic acid (PA or 1,2-diacyl-sn-glycerol 3-phosphate) by esterifying an acyl-group to the sn-2 position of the glycerol backbone. PA is then transferred to the inner mitochondrial membrane to continue cardiolipin synthesis. Fourth, magnesium-dependent phosphatidate cytidylyltransferase catalyzes the conversion of PA into CDP-diacylglycerol. Fifth, CDP-diacylglycerol--glycerol-3-phosphate 3-phosphatidyltransferase synthesizes phosphatidylglycerophosphate (PGP). Sixth, phosphatidylglycerophosphatase and protein-tyrosine phosphatase dephosphorylates PGP to form phosphatidylglycerol (PG). Last, cardiolipin synthase catalyzes the synthesis of cardiolipin by transferring a phosphatidyl group from a second CDP-diacylglycerol to PG. It requires a divalent metal cation cofactor.

References:
PMID 15057822, PMID 22673903, PMID 15489334, PMID 15632090